BIOMASS in an organism or community that the file does not name
Subsystem of reduced_model_S14 (LewisLabUCSD/iCHO3K), a genome-scale metabolic model of an organism or community that the file does not name. It holds 6 reactions and 97 genes.

- atp c10h12n5o13p3 + h2o → proton + phosphate + adp c10h12n5o10p2 in the cytosol. ATP maintenance (EC 3.6.1.15, 3.6.1.3, 3.6.1.5), encoded by Entpd8 or Entpd1 or Entpd3 or Ntpcr.
- 1.372 atp c10h12n5o13p3 + 0.2935 datp c10h12n5o12p3 + 0.2065 dctp c9h12n3o13p3 + 0.2065 dgtp c10h12n5o13p3 + 0.2935 dttp c10h13n2o14p3 + 1.372 h2o → DNA + 1.372 proton + 1.372 adp c10h12n5o10p2 + 1.372 phosphate + diphosphate in the nucleus. Dna-Directed DNA Polymerase, encoded by Rev3l and Pola2 and Polq and Pold1 and Polb and Pold3 and Pole2 and Poli and Pola1 and Pold2 and Rfc5 and Tent4a and LOC103163165 and Polk and Polm and Poln and Polg and Pole3 and Poll and Polh and Pold4 and Pole and Polg2 and Mybbp1a.
- 29.8303 atp c10h12n5o13p3 [cytosol] + 29.8303 h2o [cytosol] + 0.0954 DNA [nucleus] + 0.025686 glycogen, structure 2 (glycogenin-1,6-{7[1,4-glc], 4[1,4-glc]}) [cytosol] + 4.8676 Biomass Protein [cytosol] + rna (biomass) [cytosol] + 0.195325 Biomass Lipids [cytosol] → 29.8303 proton [cytosol] + 29.8303 phosphate [cytosol] + 29.8303 adp c10h12n5o10p2 [cytosol]. biomass function of CHO non-producing cell line, no gene assigned.
- 0.0146 1-alkyl 2-acylglycerol 3-phosphocholine [cytosol] + 0.167875 chsterol c [cytosol] + 0.010113 cardiolipin [cytosol] + 0.00685 Diacylglycerol [cytosol] + 0.0011 lysophosphatidylethanolamine [cytosol] + 0.0234 phosphatidate(2-) [cytosol] + 0.01535 1-phosphatidyl-1d-myo-inositol(1-) [cytosol] + 0.321388 phosphatidylcholine [cytosol] + 0.151313 phosphatidylethanolamine [cytosol] + 0.0186 phosphatidylglycerol(1-) [extracellular space] + 0.041225 phosphatidylserine [cytosol] + 0.214088 sphingomyelin betaine [cytosol] + 0.0141 triglyceride [cytosol] → Biomass Lipids [cytosol]. Lipid synthesis, no gene assigned.
- 0.0625 l-argininium(1+) + 0.0511 l-aspartate(1-) + 1.306 atp c10h12n5o13p3 + 0.0511 l-asparagine + 2.306 h2o + 0.0645 l-glutamine + 0.0645 l-glutamate(1-) + 0.0771 l-alanine + 0.0543625 l-proline + 0.01845 l-methionine + 0.0182375 l-histidine + 0.0656 l-serine + 0.088025 glycine + 0.050425 l-threonine + 0.0202 l-cysteine + 0.038 l-isoleucine + 0.083 l-leucine + 0.0716 l-lysinium(1+) + 0.0337 l-phenylalanine + 0.0083 l-tryptophan + 0.0275125 l-tyrosine + 0.0518 l-valine + 2 gtp c10h12n5o14p3 → amp c10h12n5o7p + 3.306 proton + diphosphate + 2.306 phosphate + 0.306 adp c10h12n5o10p2 + Biomass Protein + 2 gdp c10h12n5o11p2 in the cytosol. Protein synthesis, encoded by (Eif4g1 or Eif4g2 or Eif4g3) and Eif4e and Eif4ebp1 and Eif4ebp2 and Eif4ebp3 and Eif4e2 and Eif4e3 and Eif4e1b and (Eif4a1 or Eif4a3 or Eif4a2) and Eif3f and Eif4h and Eif4b and Eif3a and Eif3b and Eif3e and Eif3i and Eif3h and Eif3g and Eif3m and Eif3k and Eif3l and (Eef1a1 or Eef1a2) and Eef1b2 and Eef1d and Eef1e1 and Eef1g and Eef2.
- 0.104535 atp c10h12n5o13p3 + 0.102935 gtp c10h12n5o14p3 + 0.097355 ctp c9h12n3o14p3 + 0.085376 Uridine 5'-triphosphate → 0.3902 diphosphate + rna (biomass) in the cytosol. RNA synthesis, encoded by LOC100766101 and Polr3b and Polr2b and Polr3e and Polr1a and Papola and Polr2e and Polrmt and Polr2f and Polr2c and LOC100759832 and Polr3g and Papolg and Polr1b and Polr3gl and Polr3f and Polr1e and Polr2d and Polr2k and Polr3a and Polr2h and Tent2 and Polr2g and Polr3d and Polr1c and Polr2l and Polr3c and Polr1d and Papolb and Ripor1 and Polr1h and Tut7 and Tut4 and Tut1 and Polr2a and Pnpt1 and LOC100759490.

Genes: Entpd8, Entpd1, Entpd3, Ntpcr, Rev3l, Pola2, Polq, Pold1, Polb, Pold3, Pole2, Poli, Pola1, Pold2, Rfc5, Tent4a, LOC103163165, Polk, Polm, Poln, Polg, Pole3, Poll, Polh, Pold4, Pole, Polg2, Mybbp1a, Eif4g1, Eif4g2, Eif4g3, Eif4e, Eif4ebp1, Eif4ebp2, Eif4ebp3, Eif4e2, Eif4e3, Eif4e1b, Eif4a1, Eif4a3, Eif4a2, Eif3f, Eif4h, Eif4b, Eif3a, Eif3b, Eif3e, Eif3i, Eif3h, Eif3g, Eif3m, Eif3k, Eif3l, Eef1a1, Eef1a2, Eef1b2, Eef1d, Eef1e1, Eef1g, Eef2, LOC100766101, Polr3b, Polr2b, Polr3e, Polr1a, Papola, Polr2e, Polrmt, Polr2f, Polr2c, LOC100759832, Polr3g, Papolg, Polr1b, Polr3gl, Polr3f, Polr1e, Polr2d, Polr2k, Polr3a, Polr2h, Tent2, Polr2g, Polr3d, Polr1c, Polr2l, Polr3c, Polr1d, Papolb, Ripor1, Polr1h, Tut7, Tut4, Tut1, Polr2a, Pnpt1, LOC100759490